One subsystem of The Consensus Genome-Scale Metabolic Model of Kluyveromyces marxianus (LabFisUFV/KmarxianusEthanol), a genome-scale metabolic model of Kluyveromyces marxianus: 122 reactions and 36 genes.

reaction | equation | compartment | EC | gene rule | PMID
5,6-Dihydrothymine amidohydrolase | H2O + 5,6-dihydrothymine + 5.2776 prot_W0TE15 → 3-ureidoisobutyrate | cytoplasm | 3.5.2.2 | PYD2 | -
5,6-Dihydrouracil amidohydrolase | H2O + 5,6-dihydrouracil + 10.802 prot_W0TE15 → 3-ureidopropionate | cytoplasm | 3.5.2.2 | PYD2 | -
UDP phosphohydrolase | H2O + UDP + 3.52125 prot_W0T9T1 → H+ + phosphate + UMP | cytoplasm | 3.6.1.5, 3.6.1.6 | GDA1 | -
ATP:UMP phosphotransferase | ATP + UMP + 2.61259 prot_W0TE67 → ADP + UDP | cytoplasm | 2.7.4.4, 2.7.4.14, 2.7.4.22 | KLMA_40365 | -
Uridine 5'-monophosphate phosphohydrolase | H2O + UMP + 0.502479 prot_W0TA80 → phosphate + uridine | cytoplasm | 3.1.3.5 | ISN1 | -
ATP:uridine 5'-phosphotransferase | ATP + uridine + 577.51 prot_W0TCY7 → ADP + H+ + UMP | cytoplasm | 2.7.1.48 | DAS2 | -
Uridine 5'-monophosphate phosphohydrolase | H2O + UMP + 539.387 prot_W0TCZ9 → phosphate + uridine | cytoplasm | 3.1.3.5 | SDT1 | -
ATP:uridine 5'-phosphotransferase | ATP + uridine + 1.33918 prot_W0TEH1 → ADP + H+ + UMP | cytoplasm | 2.7.1.48 | URK1 | -
UMP:diphosphate phospho-alpha-D-ribosyltransferase | diphosphate + UMP + 0.280111 prot_W0T443 → PRPP + uracil | cytoplasm | 2.4.2.9 | FUR1 | -
Orotidine-5'-phosphate:diphosphate phospho-alpha-D-ribosyl-transferase (reversible) | orotate + PRPP + 19.2194 prot_W0T5N9 → diphosphate + orotidine 5-(dihydrogen phosphate) | cytoplasm | 2.4.2.10 | URA3 | -
orotidine-5'-phosphate carboxy-lyase (UMP-forming) | H+ + orotidine 5-(dihydrogen phosphate) + 1.35781 prot_W0T5N9 → CO2 + UMP | cytoplasm | 4.1.1.23 | URA3 | -
Orotidine-5'-phosphate:diphosphate phospho-alpha-D-ribosyl-transferase | diphosphate + orotidine 5-(dihydrogen phosphate) + 1.35781 prot_W0T5N9 → orotate + PRPP | cytoplasm | 2.4.2.10 | URA3 | -
(S)-Dihydroorotate:oxygen oxidoreductase (reversible) | orotate + succinate + 2.36757 prot_W0T8P2 → (S)-dihydroorotate + fumarate | cytoplasm | - | URA1 | -
(S)-Dihydroorotate:oxygen oxidoreductase | (S)-dihydroorotate + fumarate + 0.582745 prot_W0T8P2 → orotate + succinate | cytoplasm | - | URA1 | -
(S)-Dihydroorotate:oxygen oxidoreductase (reversible) | orotate + succinate + 1.72438 prot_W0T8N2 → (S)-dihydroorotate + fumarate | cytoplasm | - | URA9 | -
(S)-Dihydroorotate:oxygen oxidoreductase | (S)-dihydroorotate + fumarate + 0.300493 prot_W0T8N2 → orotate + succinate | cytoplasm | - | URA9 | -
Orotidine-5'-phosphate:diphosphate phospho-alpha-D-ribosyl-transferase (reversible) | orotate + PRPP + 1.39463 prot_W0T7Y5 → diphosphate + orotidine 5-(dihydrogen phosphate) | cytoplasm | 2.4.2.10 | URA5 | -
Orotidine-5'-phosphate:diphosphate phospho-alpha-D-ribosyl-transferase | diphosphate + orotidine 5-(dihydrogen phosphate) + 1.15313 prot_W0T7Y5 → orotate + PRPP | cytoplasm | 2.4.2.10 | URA5 | -
(S)-dihydroorotate amidohydrolase | (S)-dihydroorotate + H2O + 2.79061 prot_W0TD58 → H+ + N-carbamoyl-L-aspartate | cytoplasm | 3.5.2.3 | CPA1 | -
(S)-dihydroorotate amidohydrolase (reversible) | H+ + N-carbamoyl-L-aspartate + 5.01137 prot_W0TD58 → (S)-dihydroorotate + H2O | cytoplasm | 3.5.2.3 | CPA1 | -
(S)-dihydroorotate amidohydrolase | (S)-dihydroorotate + H2O + 14.0159 prot_W0TK04 → H+ + N-carbamoyl-L-aspartate | cytoplasm | 3.5.2.3 | CPA2 | -
(S)-dihydroorotate amidohydrolase (reversible) | H+ + N-carbamoyl-L-aspartate + 25.8998 prot_W0TK04 → (S)-dihydroorotate + H2O | cytoplasm | 3.5.2.3 | CPA2 | -
(S)-dihydroorotate amidohydrolase | (S)-dihydroorotate + H2O + 7.0297 prot_W0TE50 → H+ + N-carbamoyl-L-aspartate | cytoplasm | 3.5.2.3 | URA2 | -
(S)-dihydroorotate amidohydrolase (reversible) | H+ + N-carbamoyl-L-aspartate + 13.6169 prot_W0TE50 → (S)-dihydroorotate + H2O | cytoplasm | 3.5.2.3 | URA2 | -
(S)-dihydroorotate amidohydrolase | (S)-dihydroorotate + H2O + 0.128354 prot_W0T4C3 → H+ + N-carbamoyl-L-aspartate | cytoplasm | 3.5.2.3 | URA4 | -
(S)-dihydroorotate amidohydrolase (reversible) | H+ + N-carbamoyl-L-aspartate + 0.103754 prot_W0T4C3 → (S)-dihydroorotate + H2O | cytoplasm | 3.5.2.3 | URA4 | -
uracil hydro-lyase (adding D-ribose 5-phosphate;pseudouridine-5'-phosphate-forming) (reversible) | uracil + D-ribose 5-phosphate + 5.16251 prot_W0THM4 → H2O + pseudouridine 5-phosphate | cytoplasm | 4.2.1.70 | DEG1 | -
uracil hydro-lyase (adding D-ribose 5-phosphate;pseudouridine-5'-phosphate-forming) | H2O + pseudouridine 5-phosphate + 2.40531 prot_W0THM4 → uracil + D-ribose 5-phosphate | cytoplasm | 4.2.1.70 | DEG1 | -
UTP:uridine 5'-phosphotransferase | uridine + UTP + 577.51 prot_W0TCY7 → H+ + UDP + UMP | cytoplasm | 2.7.1.48 | DAS2 | -
UTP:uridine 5'-phosphotransferase | uridine + UTP + 1.33918 prot_W0TEH1 → H+ + UDP + UMP | cytoplasm | 2.7.1.48 | URK1 | -
GTP:uridine 5'-phosphotransferase | GTP + uridine + 577.51 prot_W0TCY7 → GDP + 2 H+ + UMP | cytoplasm | 2.7.1.48 | DAS2 | -
GTP:uridine 5'-phosphotransferase | GTP + uridine + 1.33918 prot_W0TEH1 → GDP + 2 H+ + UMP | cytoplasm | 2.7.1.48 | URK1 | -
ITP:uridine 5'-phosphotransferase | ITP + uridine + 577.51 prot_W0TCY7 → H+ + IDP + UMP | cytoplasm | 2.7.1.48 | DAS2 | -
ITP:uridine 5'-phosphotransferase | ITP + uridine + 1.10173 prot_W0TEH1 → H+ + IDP + UMP | cytoplasm | 2.7.1.48 | URK1 | -
Uridine ribohydrolase | H2O + uridine + 2.25199 prot_W0T754 → D-ribose + uracil | cytoplasm | 3.2.2.3 | URH1 | -
dATP:uridine 5'-phosphotransferase | dATP + uridine + 577.51 prot_W0TCY7 → dADP + H+ + UMP | cytoplasm | 2.7.1.48 | DAS2 | -
dATP:uridine 5'-phosphotransferase | dATP + uridine + 1.33918 prot_W0TEH1 → dADP + H+ + UMP | cytoplasm | 2.7.1.48 | URK1 | -
dGTP:uridine 5'-phosphotransferase | dGTP + uridine + 577.51 prot_W0TCY7 → dGDP + 2 H+ + UMP | cytoplasm | 2.7.1.48 | DAS2 | -
dGTP:uridine 5'-phosphotransferase | dGTP + uridine + 1.33918 prot_W0TEH1 → dGDP + 2 H+ + UMP | cytoplasm | 2.7.1.48 | URK1 | -
dTTP:uridine 5'-phosphotransferase | dTTP + uridine + 577.51 prot_W0TCY7 → dTDP + 2 H+ + UMP | cytoplasm | 2.7.1.48 | DAS2 | -
dTDP phosphohydrolase | dTDP + H+ + H2O + 9.1979 prot_W0TC99 → dTMP + phosphate | cytoplasm | 3.6.1.5 | YND1 | -
Thymidylate 5'-phosphohydrolase | dTMP + H2O + 0.670394 prot_W0TA80 → 2 H+ + phosphate + thymidine | cytoplasm | 3.1.3.5, 3.1.3.35 | ISN1 | -
Thymidylate 5'-phosphohydrolase | dTMP + H2O + 316.318 prot_W0TCZ9 → 2 H+ + phosphate + thymidine | cytoplasm | 3.1.3.5, 3.1.3.35 | SDT1 | -
ATP:dTMP phosphotransferase | ATP + dTMP + 0.615634 prot_W0TBV7 → ADP + dTDP + 2 H+ | cytoplasm | 2.7.4.9, 2.7.4.12 | CDC8 | -
ATP:dTDP phosphotransferase | ATP + dTDP + H+ + 0.0620523 prot_W0T4F5 → ADP + dTTP | cytoplasm | 2.7.4.6 | NDK1 | -
dTTP nucleotidohydrolase | dTTP + H2O + 11.0753 prot_W0TC99 → dTDP + 2 H+ + phosphate | cytoplasm | 3.6.1.5, 3.6.1.39 | YND1 | -
dTTP:cytidine 5'-phosphotransferase | cytidine + dTTP + 477.073 prot_W0TCY7 → CMP + dTDP + 2 H+ | cytoplasm | 2.7.1.48 | DAS2 | -
dTTP:cytidine 5'-phosphotransferase | cytidine + dTTP + 0.931635 prot_W0TEH1 → CMP + dTDP + 2 H+ | cytoplasm | 2.7.1.48 | URK1 | -
dTTP:uridine 5'-phosphotransferase | dTTP + uridine + 1.33918 prot_W0TEH1 → dTDP + 2 H+ + UMP | cytoplasm | 2.7.1.48 | URK1 | -
dCTP:uridine 5'-phosphotransferase | dCTP + uridine + 577.51 prot_W0TCY7 → dCDP + 2 H+ + UMP | cytoplasm | 2.7.1.48 | DAS2 | -
ATP:dCMP phosphotransferase (reversible) | ADP + dCDP + 2.5625 prot_W0TE67 → ATP + dCMP | cytoplasm | 2.7.4.14 | KLMA_40365 | -
dCMP aminohydrolase | dCMP + H+ + H2O + 10.3294 prot_W0T704 → ammonium + dUMP | cytoplasm | 3.5.4.12 | DCD1 | -
ATP:dUMP phosphotransferase | ATP + dUMP + 0.990922 prot_W0TBV7 → ADP + dUDP | cytoplasm | 2.7.4.4, 2.7.4.9 | CDC8 | -
5,10-Methylenetetrahydrofolate:dUMP C-methyltransferase | 5,10-methylenetetrahydrofolate + dUMP + 2 H+ + 0.0988574 prot_W0T5E0 → dihydrofolic acid + dTMP | cytoplasm | 2.1.1.45 | CDC21 | -
2'-Deoxyuridine 5'-monophosphate phosphohydrolase | dUMP + H2O + 0.63378 prot_W0TA80 → 2'-deoxyuridine + phosphate | cytoplasm | 3.1.3.5 | ISN1 | -
deoxyuridine:orthophosphate 2-deoxy-D-ribosyltransferase; | 2'-deoxyuridine + phosphate + 0.20779 prot_W0TEM5 → uracil + 2-deoxy-D-ribose 1-phosphate | cytoplasm | 2.4.2.1, 2.4.2.4, 2.4.2.23 | PNP1 | -
2'-Deoxyuridine 5'-monophosphate phosphohydrolase | dUMP + H2O + 590.594 prot_W0TCZ9 → 2'-deoxyuridine + phosphate | cytoplasm | 3.1.3.5 | SDT1 | -
2'-Deoxycytidine 5'-monophosphate phosphohydrolase | dCMP + H2O + 0.407832 prot_W0TA80 → deoxycytidine + phosphate | cytoplasm | 3.1.3.5 | ISN1 | -
ATP:deoxycitidine 5'-phosphotransferase | ATP + deoxycytidine + 1.0889 prot_W0TEH1 → ADP + dCMP + H+ | cytoplasm | 2.7.1.74 | URK1 | -
2'-Deoxycytidine 5'-monophosphate phosphohydrolase | dCMP + H2O + 512.714 prot_W0TCZ9 → deoxycytidine + phosphate | cytoplasm | 3.1.3.5 | SDT1 | -
Deoxycytidine aminohydrolase | deoxycytidine + H+ + H2O + 0.0871414 prot_W0TGH7 → 2'-deoxyuridine + ammonium | cytoplasm | 3.5.4.5, 3.5.4.14 | CDD1 | -
ATP:dCMP phosphotransferase | ATP + dCMP + 2.11313 prot_W0TE67 → ADP + dCDP | cytoplasm | 2.7.4.14 | KLMA_40365 | -
ATP:dCDP phosphotransferase | ATP + dCDP + H+ + 0.0398997 prot_W0T4F5 → ADP + dCTP | cytoplasm | 2.7.4.6 | NDK1 | -
ATP:dCDP phosphotransferase (reversible) | ADP + dCTP + 0.0447283 prot_W0T4F5 → ATP + dCDP + H+ | cytoplasm | 2.7.4.6 | NDK1 | -
dCTP:uridine 5'-phosphotransferase | dCTP + uridine + 1.28739 prot_W0TEH1 → dCDP + 2 H+ + UMP | cytoplasm | 2.7.1.48 | URK1 | -
dCTP:cytidine 5'-phosphotransferase | cytidine + dCTP + 477.073 prot_W0TCY7 → CMP + dCDP + 2 H+ | cytoplasm | 2.7.1.48 | DAS2 | -
dCTP:cytidine 5'-phosphotransferase | cytidine + dCTP + 0.931635 prot_W0TEH1 → CMP + dCDP + 2 H+ | cytoplasm | 2.7.1.48 | URK1 | -
dUTP:uridine 5'-phosphotransferase | dUTP + uridine + 577.51 prot_W0TCY7 → dUDP + 2 H+ + UMP | cytoplasm | 2.7.1.48 | DAS2 | -
dUTP:uridine 5'-phosphotransferase | dUTP + uridine + 1.33918 prot_W0TEH1 → dUDP + 2 H+ + UMP | cytoplasm | 2.7.1.48 | URK1 | -
UDP phosphohydrolase | H2O + UDP + 7.13588 prot_W0TC99 → H+ + phosphate + UMP | cytoplasm | 3.6.1.5, 3.6.1.6 | YND1 | -
ATP:UDP phosphotransferase | ATP + UDP + 0.0517206 prot_W0T4F5 → ADP + UTP | cytoplasm | 2.7.4.6 | NDK1 | -
ATP:UDP phosphotransferase (reversible) | ADP + UTP + 0.0562948 prot_W0T4F5 → ATP + UDP | cytoplasm | 2.7.4.6 | NDK1 | -
UTP phosphohydrolase | H2O + UTP + 12.3087 prot_W0TC99 → H+ + phosphate + UDP | cytoplasm | 3.6.1.5, 3.6.1.39 | YND1 | -
UTP:cytidine 5'-phosphotransferase | cytidine + UTP + 477.073 prot_W0TCY7 → CMP + H+ + UDP | cytoplasm | 2.7.1.48 | DAS2 | -
UTP:cytidine 5'-phosphotransferase | cytidine + UTP + 0.931635 prot_W0TEH1 → CMP + H+ + UDP | cytoplasm | 2.7.1.48 | URK1 | -
UTP:ammonia ligase (ADP-forming) | ammonium + ATP + UTP + 0.407399 prot_W0TIH4 → ADP + CTP + 2 H+ + phosphate | cytoplasm | 6.3.4.2 | URA7 | -
CTP phosphohydrolase | CTP + H2O + 8.16984 prot_W0TC99 → CDP + H+ + phosphate | cytoplasm | 3.6.1.5 | YND1 | -
CDP phosphohydrolase | CDP + H2O + 4.89819 prot_W0TC99 → CMP + H+ + phosphate | cytoplasm | 3.6.1.5 | YND1 | -
2'-Deoxycytidine diphosphate:oxidized-thioredoxin 2'-oxidoreductase | CDP + TRX1 + 6.68918 prot_W0TAN2 → dCDP + H2O + TRX1 disulphide | cytoplasm | 1.17.4.1 | RNR1 | -
NADPH:oxidized-thioredoxin oxidoreductase | H+ + NADPH + TRX1 disulphide + 1.5999 prot_W0T8A7 + 0.519486 prot_W0TE88 → NADP(+) + TRX1 | cytoplasm | 1.8.1.9 | TRR1 and TRX2 | -
2'-Deoxyuridine 5'-triphosphate:oxydized-thioredoxin 2'-oxidoreductase | CTP + H+ + TRX1 + 0.0206717 prot_W0TE88 → dCTP + H2O + TRX1 disulphide | cytoplasm | 1.17.4.2 | TRX2 | -
NADPH:oxidized-thioredoxin oxidoreductase | H+ + NADPH + TRX1 disulphide + 1.5999 prot_W0T8A7 → NADP(+) + TRX1 | cytoplasm | 1.8.1.9 | TRR1 | -
2'-Deoxyuridine 5'-triphosphate:oxydized-thioredoxin 2'-oxidoreductase (reversible) | H+ + UTP + TRX1 + 0.0294599 prot_W0TE88 → dUTP + H2O + TRX1 disulphide | cytoplasm | 1.17.4.2 | TRX2 | -
2'-Deoxyuridine 5'-triphosphate:oxydized-thioredoxin 2'-oxidoreductase | dUTP + H2O + TRX1 disulphide + 0.0339969 prot_W0TE88 → H+ + UTP + TRX1 | cytoplasm | 1.17.4.2 | TRX2 | -
UTP:L-glutamine amido-ligase (ADP-forming) | ATP + H2O + L-glutamine + UTP + 0.242199 prot_W0TIH4 → ADP + CTP + 2 H+ + L-glutamate + phosphate | cytoplasm | 6.3.4.2 | URA7 | -
Uridine triphosphate pyrophosphohydrolase | H2O + UTP + 8.17476 prot_W0T9T1 → diphosphate + H+ + UMP | cytoplasm | 3.6.1.8, 3.6.1.19 | GDA1 | -
Uridine triphosphate pyrophosphohydrolase | H2O + UTP + 0.0622382 prot_W0T6V3 → diphosphate + H+ + UMP | cytoplasm | 3.6.1.8, 3.6.1.19 | HAM1 | -
Uridine triphosphate pyrophosphohydrolase | H2O + UTP + 12.3087 prot_W0TC99 → diphosphate + H+ + UMP | cytoplasm | 3.6.1.8, 3.6.1.19 | YND1 | -
2'-Deoxycytidine diphosphate:oxidized-thioredoxin 2'-oxidoreductase | CDP + TRX1 + 0.510148 prot_W0TG25 → dCDP + H2O + TRX1 disulphide | cytoplasm | 1.17.4.1 | RNR1 | -
2'-Deoxycytidine diphosphate:oxidized-thioredoxin 2'-oxidoreductase | CDP + TRX1 + 11.6425 prot_W0TBL9 → dCDP + H2O + TRX1 disulphide | cytoplasm | 1.17.4.1 | RNR2 | -
dUTP nucleotidohydrolase | dUTP + H2O + 120.314 prot_W0TDH2 → diphosphate + dUMP + 2 H+ | cytoplasm | 3.6.1.19, 3.6.1.23 | DUT1 | -
dUTP:cytidine 5'-phosphotransferase | cytidine + dUTP + 477.073 prot_W0TCY7 → CMP + dUDP + 2 H+ | cytoplasm | 2.7.1.48 | DAS2 | -
dUTP:cytidine 5'-phosphotransferase | cytidine + dUTP + 0.931635 prot_W0TEH1 → CMP + dUDP + 2 H+ | cytoplasm | 2.7.1.48 | URK1 | -
ATP:UDP phosphotransferase | ATP [mitochondrion] + UDP [mitochondrion] + 0.0517206 prot_W0T4F5 [cytoplasm] → ADP [mitochondrion] + UTP [mitochondrion] | several | 2.7.4.6 | NDK1 | -
ATP:UDP phosphotransferase (reversible) | ADP [mitochondrion] + UTP [mitochondrion] + 0.0562948 prot_W0T4F5 [cytoplasm] → ATP [mitochondrion] + UDP [mitochondrion] | several | 2.7.4.6 | NDK1 | -
ATP:UMP phosphotransferase | ATP [mitochondrion] + UMP [mitochondrion] + 2.61259 prot_W0TE67 [cytoplasm] → ADP [mitochondrion] + UDP [mitochondrion] | several | 2.7.4.4, 2.7.4.14, 2.7.4.22 | KLMA_40365 | -
UDP-glucose glucophosphohydrolase | H2O + UDP-D-glucose + 20.2638 prot_W0T5U0 → D-glucose 1-phosphate + 2 H+ + UMP | cytoplasm | 3.6.1.8, 3.6.1.9, 3.6.1.45 | NPP1 | -
Cytidine-5'-monophosphate phosphohydrolase | CMP + H2O + 0.356203 prot_W0TA80 → cytidine + phosphate | cytoplasm | 3.1.3.5 | ISN1 | -
ATP:cytidine 5'-phosphotransferase | ATP + cytidine + 477.073 prot_W0TCY7 → ADP + CMP + H+ | cytoplasm | 2.7.1.48 | DAS2 | -
ATP:cytidine 5'-phosphotransferase | ATP + cytidine + 0.931635 prot_W0TEH1 → ADP + CMP + H+ | cytoplasm | 2.7.1.48 | URK1 | -
GTP:cytidine 5'-phosphotransferase | cytidine + GTP + 477.073 prot_W0TCY7 → CMP + GDP + 2 H+ | cytoplasm | 2.7.1.48 | DAS2 | -
GTP:cytidine 5'-phosphotransferase | cytidine + GTP + 0.931635 prot_W0TEH1 → CMP + GDP + 2 H+ | cytoplasm | 2.7.1.48 | URK1 | -
ITP:cytidine 5'-phosphotransferase | cytidine + ITP + 477.073 prot_W0TCY7 → CMP + H+ + IDP | cytoplasm | 2.7.1.48 | DAS2 | -
ITP:cytidine 5'-phosphotransferase | cytidine + ITP + 0.931635 prot_W0TEH1 → CMP + H+ + IDP | cytoplasm | 2.7.1.48 | URK1 | -
dATP:cytidine 5'-phosphotransferase | cytidine + dATP + 477.073 prot_W0TCY7 → CMP + dADP + H+ | cytoplasm | 2.7.1.48 | DAS2 | -
dATP:cytidine 5'-phosphotransferase | cytidine + dATP + 0.931635 prot_W0TEH1 → CMP + dADP + H+ | cytoplasm | 2.7.1.48 | URK1 | -
Cytidine aminohydrolase | cytidine + H+ + H2O + 0.0745338 prot_W0TGH7 → ammonium + uridine | cytoplasm | 3.5.4.5 | CDD1 | -
dGTP:cytidine 5'-phosphotransferase | cytidine + dGTP + 477.073 prot_W0TCY7 → CMP + dGDP + 2 H+ | cytoplasm | 2.7.1.48 | DAS2 | -
dGTP:cytidine 5'-phosphotransferase | cytidine + dGTP + 0.931635 prot_W0TEH1 → CMP + dGDP + 2 H+ | cytoplasm | 2.7.1.48 | URK1 | -
Cytidine-5'-monophosphate phosphohydrolase | CMP + H2O + 483.492 prot_W0TCZ9 → cytidine + phosphate | cytoplasm | 3.1.3.5 | SDT1 | -
hydrogen-carbonate:L-glutamine amido-ligase (ADP-forming, carbamate-phosphorylating) | 2 ATP + bicarbonate + H2O + L-glutamine + 5.74805 prot_W0TD58 + 15.8419 prot_W0TK04 → 2 ADP + carbamoyl phosphate + 2 H+ + L-glutamate + phosphate | cytoplasm | 6.3.5.5 | CPA1 and CPA2 | -
carbamoyl-phosphate:L-aspartate carbamoyltransferase | carbamoyl phosphate + L-aspartate + 5.51713 prot_W0TD58 → H+ + N-carbamoyl-L-aspartate + phosphate | cytoplasm | 2.1.3.2 | CPA1 | -
carbamoyl-phosphate:L-aspartate carbamoyltransferase | carbamoyl phosphate + L-aspartate + 19.4121 prot_W0TK04 → H+ + N-carbamoyl-L-aspartate + phosphate | cytoplasm | 2.1.3.2 | CPA2 | -
carbamoyl-phosphate:L-aspartate carbamoyltransferase | carbamoyl phosphate + L-aspartate + 19.9227 prot_W0TE50 → H+ + N-carbamoyl-L-aspartate + phosphate | cytoplasm | 2.1.3.2 | URA2 | -
hydrogen-carbonate:L-glutamine amido-ligase (ADP-forming, carbamate-phosphorylating) | 2 ATP + bicarbonate + H2O + L-glutamine + 15.3852 prot_W0TE50 → 2 ADP + carbamoyl phosphate + 2 H+ + L-glutamate + phosphate | cytoplasm | 6.3.5.5 | URA2 | -
hydrogen-carbonate:L-glutamine amido-ligase (ADP-forming, carbamate-phosphorylating) | 2 ATP [mitochondrion] + bicarbonate [mitochondrion] + H2O [mitochondrion] + L-glutamine [mitochondrion] + 5.74805 prot_W0TD58 [cytoplasm] + 15.8419 prot_W0TK04 [cytoplasm] → 2 ADP [mitochondrion] + 2 H+ [mitochondrion] + L-glutamate [mitochondrion] + phosphate [mitochondrion] + carbamoyl phosphate [mitochondrion] | several | 6.3.5.5 | CPA1 and CPA2 | -
hydrogen-carbonate:L-glutamine amido-ligase (ADP-forming, carbamate-phosphorylating) | 2 ATP [mitochondrion] + bicarbonate [mitochondrion] + H2O [mitochondrion] + L-glutamine [mitochondrion] + 15.3852 prot_W0TE50 [cytoplasm] → 2 ADP [mitochondrion] + 2 H+ [mitochondrion] + L-glutamate [mitochondrion] + phosphate [mitochondrion] + carbamoyl phosphate [mitochondrion] | several | 6.3.5.5 | URA2 | -
Cytosine aminohydrolase | cytosine + H+ + H2O + 0.0347459 prot_W0TGY4 → ammonium + uracil | cytoplasm | 3.5.4.1 | FCY1 | -
NADPH:oxidized-thioredoxin oxidoreductase | H+ [mitochondrion] + NADPH [mitochondrion] + TRX1 disulphide [mitochondrion] + 0.757352 prot_W0T7A9 [cytoplasm] + 2.39067 prot_W0T8K0 [cytoplasm] → NADP(+) [mitochondrion] + TRX1 [mitochondrion] | several | 1.8.1.9 | TRX3 and GLR1 | -
ATP:dTDP phosphotransferase | ATP [mitochondrion] + H+ [mitochondrion] + dTDP [mitochondrion] + 0.0620523 prot_W0T4F5 [cytoplasm] → ADP [mitochondrion] + dTTP [mitochondrion] | several | 2.7.4.6 | NDK1 | -
(S)-Dihydroorotate:oxygen oxidoreductase | fumarate [mitochondrion] + (S)-dihydroorotate [mitochondrion] + 0.300493 prot_W0T8N2 [cytoplasm] → succinate [mitochondrion] + orotate [mitochondrion] | several | - | URA9 | -
(S)-Dihydroorotate:oxygen oxidoreductase (reversible) | succinate [mitochondrion] + orotate [mitochondrion] + 1.72438 prot_W0T8N2 [cytoplasm] → fumarate [mitochondrion] + (S)-dihydroorotate [mitochondrion] | several | - | URA9 | -

Genes: URA9, PYD2, GDA1, YND1, NDK1, KLMA_40365, NPP1, ISN1, SDT1, DAS2, URK1, URA7, CPA1, CPA2, URA2, HAM1, URA3, FUR1, FCY1, URH1, DCD1, URA1, URA5, CDD1, URA4, TRR1, TRX2, TRX3, GLR1, RNR1, RNR2, CDC8, DUT1, CDC21, PNP1, DEG1

Subsystem: Pyrimidine metabolism